Cardiolipin Biosynthesis CL(15:0/18:2(9Z,11Z)/21:0/a-25:0) (SMP0221954)

Organism: Homo sapiens
Category: Metabolite Pathway / Metabolic

Reactions among these elements
1. Dihydroxyacetone phosphate + NADH => Glycerol 3-phosphate + NAD; catalyst: Glycerol-3-phosphate dehydrogenase [NAD(+)], cytoplasmic (GPD1)
2. CDP-DG(15:0/15:0) + Glycerol 3-phosphate => PGP(15:0/15:0) + Cytidine monophosphate; catalyst: CDP-diacylglycerol--glycerol-3-phosphate 3-phosphatidyltransferase, mitochondrial

Proteins
Glycerol-3-phosphate dehydrogenase [NAD(+)], cytoplasmic (GPD1, P21695); 1-Acyl-sn-glycerol-3-phosphate acyltransferase epsilon (AGPAT5, Q9NUQ2); Phosphatidate cytidylyltransferase 2 (CDS2, O95674); CDP-diacylglycerol--glycerol-3-phosphate 3-phosphatidyltransferase, mitochondrial (PGS1, Q32NB8); Phosphatidylglycerophosphatase and protein-tyrosine phosphatase 1 (PTPMT1, Q8WUK0); Cardiolipin synthase (CRLS1, Q9UJA2); Glycerol-3-phosphate acyltransferase

Genes in the diagram
GPAM

Metabolites
CDP-DG(15:0/15:0); Coenzyme A; Cytidine monophosphate; Cytidine triphosphate; Dihydroxyacetone phosphate; Glycerol 3-phosphate; Hydrogen Ion; LysoPA(15:0/0:0); NAD; NADH; Oleoyl-CoA; PA(15:0/15:0); PG(16:0/16:0); PGP(15:0/15:0); Phosphate; Pyrophosphate; Tetradecanoyl-CoA ; Water

Description
Cardiolipin (CL) is an important component of the inner mitochondrial membrane where it constitutes about 20% of the total lipid composition. It is essential for the optimal function of numerous enzymes that are involved in mitochondrial energy metabolism (Wikipedia). Cardiolipin biosynthesis occurs mainly in the mitochondria, but there also exists an alternative synthesis route for CDP-diacylglycerol that takes place in the endoplasmic reticulum. This second route may supplement this pathway. All membrane-localized enzymes are coloured dark green in the image. First, dihydroxyacetone phosphate (or glycerone phosphate) from glycolysis is used by the cytosolic enzyme glycerol-3-phosphate dehydrogenase [NAD(+)] to synthesize sn-glycerol 3-phosphate. Second, the mitochondrial outer membrane enzyme glycerol-3-phosphate acyltransferase esterifies an acyl-group to the sn-1 position of sn-glycerol 3-phosphate to form 1-acyl-sn-glycerol 3-phosphate (lysophosphatidic acid or LPA). Third, the enzyme 1-acyl-sn-glycerol-3-phosphate acyltransferase converts LPA into phosphatidic acid (PA or 1,2-diacyl-sn-glycerol 3-phosphate) by esterifying an acyl-group to the sn-2 position of the glycerol backbone. PA is then transferred to the inner mitochondrial membrane to continue cardiolipin synthesis. Fourth, magnesium-dependent phosphatidate cytidylyltransferase catalyzes the conversion of PA into CDP-diacylglycerol. Fifth, CDP-diacylglycerol--glycerol-3-phosphate 3-phosphatidyltransferase synthesizes phosphatidylglycerophosphate (PGP). Sixth, phosphatidylglycerophosphatase and protein-tyrosine phosphatase dephosphorylates PGP to form phosphatidylglycerol (PG). Last, cardiolipin synthase catalyzes the synthesis of cardiolipin by transferring a phosphatidyl group from a second CDP-diacylglycerol to PG. It requires a divalent metal cation cofactor.

References
PMID 16678169, PMID 21173190, PMID 22409430, PMID 16460752, PMID 24549054, PMID 7772607, PMID 14702039, PMID 17974005